One subsystem of Brevundimonas-naejangsanensis (paromita98/RECONSTRUCTION-OF-GENOME-SCALE-METABOLIC-MODEL), a genome-scale metabolic model of Brevundimonas naejangsanensis: 20 reactions and 2 genes.

1. sucrose glucohydrolase, EC 3.2.1.20
   H2O + Sucrose -> D-Glucose + D-Fructose  (cytosol)
   Genes: NZ_CP032707_1_1658347_1656833

2. ATP:D-glucose 6-phosphotransferase, EC 2.7.1.1, 2.7.1.2
   D-Glucose + ATP -> H+ + ADP + D-glucose-6-phosphate  (cytosol)
   Genes: NZ_CP032707_1_1500197_1499268

3. alpha-D-Glucose 1-phosphate 1,6-phosphomutase, EC 5.4.2.2, 2.7.5.1
   Glucose-1-phosphate <-> D-glucose-6-phosphate  (cytosol)

4. D-Ribose 1,5-phosphomutase, EC 5.4.2.2, 2.7.5.1
   Ribose 1-phosphate <-> ribose-5-phosphate  (cytosol)

5. alpha-D-Hexose 1-phosphate 1,6-phosphomutase, EC 5.4.2.2, 2.7.5.1
   alpha-D-Hexose 1-phosphate <-> alpha-D-Hexose 6-phosphate  (cytosol)

6. Maltodextrin glucosidase (maltotriose), EC 3.2.1.20
   H2O + Amylotriose -> D-Glucose + Maltose  (cytosol)
   Genes: NZ_CP032707_1_1658347_1656833

7. maltose glucohydrolase, EC 3.2.1.20
   H2O + Maltose -> 2 D-Glucose  (cytosol)
   Genes: NZ_CP032707_1_1658347_1656833

8. 1,4-alpha-D-Glucan:orthophosphate alpha-D-glucosyltransferase, EC 2.4.1.1
   Phosphate + Starch -> Glucose-1-phosphate + Amylose  (cytosol)

9. glycogen phosphorylase, EC 2.4.1.1
   Phosphate + branching glycogen <-> Glucose-1-phosphate + glycogen(n-1)branch  (cytosol)

10. alpha-D-glucose 1,6-phosphomutase, EC 5.4.2.2, 2.7.5.1
   Glucose-1-phosphate <-> beta-D-Glucose 6-phosphate  (cytosol)

11. Maltodextrin glucosidase (dextrin), EC 3.2.1.20
   5 H2O + Dextrin -> 6 D-Glucose  (cytosol)
   Genes: NZ_CP032707_1_1658347_1656833

12. maltose glucohydrolase, EC 3.2.1.20
   H2O + alpha-Maltose -> 2 ALPHA-D-GLUCOSE  (cytosol)
   Genes: NZ_CP032707_1_1658347_1656833

13. ATP:alpha-D-glucose 6-phosphotransferase, EC 2.7.1.1, 2.7.1.2
   ATP + ALPHA-D-GLUCOSE -> H+ + ADP + 6-O-phosphonato-alpha-D-glucopyranose  (cytosol)
   Genes: NZ_CP032707_1_1500197_1499268

14. maltose glucohydrolase, EC 3.2.1.20
   H2O + beta-Maltose -> 2 ALPHA-D-GLUCOSE  (cytosol)
   Genes: NZ_CP032707_1_1658347_1656833

15. sucrose glucohydrolase, EC 3.2.1.20
   H2O + Sucrose -> D-Fructose + beta-D-Glucose  (cytosol)
   Genes: NZ_CP032707_1_1658347_1656833

16. ATP:beta-D-glucose 6-phosphotransferase, EC 2.7.1.1, 2.7.1.2
   ATP + beta-D-Glucose -> H+ + ADP + beta-D-Glucose 6-phosphate  (cytosol)
   Genes: NZ_CP032707_1_1500197_1499268

17. sucrose glucohydrolase, EC 3.2.1.20
   H2O + Sucrose -> D-Fructose + ALPHA-D-GLUCOSE  (cytosol)
   Genes: NZ_CP032707_1_1658347_1656833

18. D-Ribose 1,5-phosphomutase, EC 5.4.2.2, 2.7.5.1
   Ribose 1-phosphate <-> alpha-D-Ribose 5-phosphate  (cytosol)

19. R06185, EC 2.4.1.1
   Phosphate + Dextrin -> Glucose-1-phosphate + Amylose  (cytosol)

20. maltodextrin glucosidase, EC 3.2.1.20
   3 H2O + Maltodextrin -> 4 D-Glucose  (cytosol)
   Genes: NZ_CP032707_1_1658347_1656833

Subsystem: glycogen degradation I